# Cardiolipin Biosynthesis CL(i-16:0/a-17:0/a-17:0/i-19:0) (PW578735)

Organism: Bos taurus
Category: Metabolic
Propagated by homology from PW375064

## Description
Cardiolipin (CL) is an important component of the inner mitochondrial membrane where it constitutes about 20% of the total lipid composition. It is essential for the optimal function of numerous enzymes that are involved in mitochondrial energy metabolism (Wikipedia). Cardiolipin biosynthesis occurs mainly in the mitochondria, but there also exists an alternative synthesis route for CDP-diacylglycerol that takes place in the endoplasmic reticulum. This second route may supplement this pathway. All membrane-localized enzymes are coloured dark green in the image. First, dihydroxyacetone phosphate (or glycerone phosphate) from glycolysis is used by the cytosolic enzyme glycerol-3-phosphate dehydrogenase [NAD(+)] to synthesize sn-glycerol 3-phosphate. Second, the mitochondrial outer membrane enzyme glycerol-3-phosphate acyltransferase esterifies an acyl-group to the sn-1 position of sn-glycerol 3-phosphate to form 1-acyl-sn-glycerol 3-phosphate (lysophosphatidic acid or LPA). Third, the enzyme 1-acyl-sn-glycerol-3-phosphate acyltransferase converts LPA into phosphatidic acid (PA or 1,2-diacyl-sn-glycerol 3-phosphate) by esterifying an acyl-group to the sn-2 position of the glycerol backbone. PA is then transferred to the inner mitochondrial membrane to continue cardiolipin synthesis. Fourth, magnesium-dependent phosphatidate cytidylyltransferase catalyzes the conversion of PA into CDP-diacylglycerol. Fifth, CDP-diacylglycerol--glycerol-3-phosphate 3-phosphatidyltransferase synthesizes phosphatidylglycerophosphate (PGP). Sixth, phosphatidylglycerophosphatase and protein-tyrosine phosphatase dephosphorylates PGP to form phosphatidylglycerol (PG). Last, cardiolipin synthase catalyzes the synthesis of cardiolipin by transferring a phosphatidyl group from a second CDP-diacylglycerol to PG. It requires a divalent metal cation cofactor.

## Reactions among these elements
1. Dihydroxyacetone phosphate + NADH => Glycerol 3-phosphate + NAD; enzyme: Glycerol-3-phosphate dehydrogenase [NAD(+)], cytoplasmic (GPD1)

## Proteins
Glycerol-3-phosphate dehydrogenase [NAD(+)], cytoplasmic (GPD1, Q5EA88); Glycerol-3-phosphate dehydrogenase [NAD(+)], cytoplasmic (GPD1, Q2HJE6); Phosphatidate cytidylyltransferase 2 (CDS2, A0JNC1); CDP-diacylglycerol--glycerol-3-phosphate 3-phosphatidyltransferase, mitochondrial (PGS1, Q2KJ28); Glycerol-3-phosphate acyltransferase; 1-Acyl-sn-glycerol-3-phosphate acyltransferase epsilon; Phosphatidylglycerophosphatase and protein-tyrosine phosphatase 1; Cardiolipin synthase

## Genes in the diagram
GPAM, AGPAT4, PTPMT1, CRLS1

## Metabolites
Anteisoheptadecanoyl-CoA; CDP-DG(a-17:0/i-19:0); CDP-DG(i-16:0/a-17:0); Coenzyme A; Cytidine monophosphate; Cytidine triphosphate; Dihydroxyacetone phosphate; Glycerol 3-phosphate; Hydrogen Ion; Isohexadecanoyl-CoA; NAD; NADH; PG(16:0/16:0); Phosphate; Pyrophosphate; Water